Vitamin B6 metabolism in Klebsiella pneumoniae pneumoniae MGH78578
Subsystem of AGORA 1.03 Klebsiella pneumoniae pneumoniae MGH78578, a genome-scale metabolic model of Klebsiella pneumoniae pneumoniae MGH78578. It holds 14 reactions and 14 genes.

- D-Erythrose 4-phosphate + H2O + NAD+ <=> 4-Phospho-D-erythronate + 2 H+ + NADH in the cytosol. Erythrose 4-phosphate dehydrogenase (EC 1.2.1.72), encoded by 272620.3.peg.1216 or 272620.3.peg.1727 or 272620.3.peg.3361.
- 4-Phospho-D-erythronate + NAD+ <=> H+ + NADH + 2-Oxo-3-hydroxy-4-phosphobutanoate in the cytosol. Erythronate 4-phosphate (4per) dehydrogenase (EC 1.1.1.290), encoded by 272620.3.peg.2721.
- L-glutamate(1-) + 2-Oxo-3-hydroxy-4-phosphobutanoate <=> 2-Oxoglutarate + O-Phospho-4-hydroxy-L-threonine in the cytosol. O-Phospho-4-hydroxy-L-threonine:2-oxoglutarate aminotransferase (EC 2.6.1.52), encoded by 272620.3.peg.952.
- H2O + O-Phospho-4-hydroxy-L-threonine => 4-Hydroxy-L-threonine + phosphate in the cytosol. 4-Hydroxy-L-threonine synthase (EC 4.2.3, 4.2.3.1), encoded by 272620.3.peg.4.
- 1-deoxy-D-xylulose 5-phosphate + NAD+ + O-Phospho-4-hydroxy-L-threonine => CO2 + 2 H2O + H+ + NADH + Pyridoxine 5-phosphate + phosphate in the cytosol. Pyridoxine 5-phosphate synthase, encoded by 272620.3.peg.4886.
- O2 + Pyridoxine 5-phosphate => Hydrogen peroxide + Pyridoxal 5-phosphate in the cytosol. Pyridoxine 5-Phosphate Oxidase, encoded by 272620.3.peg.1988.
- NAD+ + Pyridoxine 5-phosphate => H+ + NADH + Pyridoxal 5-phosphate in the cytosol. pyridoxine 5-phosphate oxidase (anaerboic, encoded by 272620.3.peg.4006.
- NAD+ + O-Phospho-4-hydroxy-L-threonine <=> 2-Amino-3-oxo-4-phosphonooxybutyrate + H+ + NADH in the cytosol. NAD-dependent threonine 4-phosphate dehydrogenase, encoded by 272620.3.peg.1138 or 272620.3.peg.49.
- 2-Amino-3-oxo-4-phosphonooxybutyrate + H+ => 3-Amino-2-oxopropyl phosphate + CO2 in the cytosol. 4-hydroxythreonine-4-phosphate dehydrogenase, no gene assigned.
- 3-Amino-2-oxopropyl phosphate + 1-deoxy-D-xylulose 5-phosphate => 2 H2O + H+ + Pyridoxine 5-phosphate + phosphate in the cytosol. pyridoxine 5-phosphate synthase, encoded by 272620.3.peg.2897.
- ATP + Pyridoxamine => ADP + H+ + Pyridoxamine 5-phosphate in the cytosol. Pyridoxamine Kinase (EC 2.7.1.35), encoded by 272620.3.peg.1986 or 272620.3.peg.2772.
- H2O + O2 + Pyridoxamine 5-phosphate => Hydrogen peroxide + Ammonium + Pyridoxal 5-phosphate in the cytosol. Pyridoxamine 5-Phosphate Oxidase, encoded by 272620.3.peg.1988.
- ATP + Pyridoxal => ADP + H+ + Pyridoxal 5-phosphate in the cytosol. Pyridoxal Kinase (EC 2.7.1.35), encoded by 272620.3.peg.1986 or 272620.3.peg.2772.
- ATP + Pyridoxine => ADP + H+ + Pyridoxine 5-phosphate in the cytosol. Pyridoxine Kinase (EC 2.7.1.35), encoded by 272620.3.peg.1986 or 272620.3.peg.2772.